Pentose and glucuronate interconversions - Klebsiella pneumoniae subsp. pneumoniae HS11286
KEGG pathway kpm00040
Organism: Klebsiella pneumoniae subsp. pneumoniae HS11286 (Prokaryotes > Bacteria > Enterobacteria > Klebsiella)
Projected from a reference pathway through KEGG orthologs, so not all of it need apply to this organism.
Class: Metabolism > Carbohydrate metabolism

[Glucuronate degradation, glucuronate => pyruvate + glyceraldehyde-3P (module M00061, complete in this genome)]
Step 1: D-Glucuronate <=> D-Fructuronate (R01482, EC 5.3.1.12). Catalysed by glucuronate isomerase: KPHS_46530.
Step 2: D-Fructuronate <=> D-Mannonate. D-Mannonate + NAD+ <=> D-Fructuronate + NADH + H+ (R02454, EC 1.1.1.57). Catalysed by fructuronate reductase: KPHS_24990.
Step 3: D-Mannonate <=> 2-Dehydro-3-deoxy-D-gluconate. D-Mannonate <=> 2-Dehydro-3-deoxy-D-gluconate + H2O (R05606, EC 4.2.1.8). Catalysed by mannonate dehydratase: KPHS_36700, KPHS_47590.
Step 4: 2-Dehydro-3-deoxy-D-gluconate <=> 2-Dehydro-3-deoxy-6-phospho-D-gluconate. ATP + 2-Dehydro-3-deoxy-D-gluconate <=> ADP + 2-Dehydro-3-deoxy-6-phospho-D-gluconate (R01541, EC 2.7.1.45). Catalysed by 2-dehydro-3-deoxygluconokinase: KPHS_50320, KPHS_50720.
Step 5: 2-Dehydro-3-deoxy-6-phospho-D-gluconate <=> Pyruvate + D-Glyceraldehyde 3-phosphate. 2-Dehydro-3-deoxy-6-phospho-D-gluconate <=> D-Glyceraldehyde 3-phosphate + Pyruvate (R05605, EC 4.1.2.14). Catalysed by 2-dehydro-3-deoxyphosphogluconate aldolase / (4S)-4-hydroxy-2-oxoglutarate aldolase: KPHS_33830.

[Galacturonate degradation, bacteria, galacturonate => pyruvate + glyceraldehyde-3P (module M00631, complete in this genome)]
Step 1: D-Galacturonate <=> D-Tagaturonate (R01983, EC 5.3.1.12). Catalysed by glucuronate isomerase: KPHS_46530.
Step 2: D-Tagaturonate => D-Altronate. D-Altronate + NAD+ <=> D-Tagaturonate + NADH + H+ (R02555, EC 1.1.1.58). Catalysed by tagaturonate reductase: KPHS_06540, KPHS_25700.
Step 3: D-Altronate => 2-Dehydro-3-deoxy-D-gluconate. D-Altronate <=> 2-Dehydro-3-deoxy-D-gluconate + H2O (R01540, EC 4.2.1.7). Catalysed by altronate hydrolase: KPHS_46520.
Step 4: 2-Dehydro-3-deoxy-D-gluconate <=> 2-Dehydro-3-deoxy-6-phospho-D-gluconate. Reaction R01541 (KPHS_50320, KPHS_50720), as in step 4 of module M00061.
Step 5: 2-Dehydro-3-deoxy-6-phospho-D-gluconate <=> Pyruvate + D-Glyceraldehyde 3-phosphate. Reaction R05605 (KPHS_33830), as in step 5 of module M00061.

[Further reactions]
UDP-glucose <=> UDP-glucuronate. UDP-glucose + H2O + 2 NAD+ <=> UDP-glucuronate + 2 NADH + 2 H+ (R00286, EC 1.1.1.22). Catalysed by UDPglucose 6-dehydrogenase: KPHS_35540.
Xylitol <=> D-Xylulose. Xylitol + NAD+ <=> D-Xylulose + NADH + H+ (R01896, EC 1.1.1.14). Catalysed by L-iditol 2-dehydrogenase: KPHS_20880.
D-Xylulose <=> D-Xylulose 5-phosphate. ATP + D-Xylulose <=> ADP + D-Xylulose 5-phosphate (R01639, EC 2.7.1.17). Catalysed by xylulokinase: KPHS_36020, KPHS_50870.
Pectin => Pectate. Pectin + n H2O <=> n Methanol + Pectate (R02362, EC 3.1.1.11). Catalysed by pectinesterase: KPHS_16170.
D-Glucose 1-phosphate => UDP-glucose. UTP + D-Glucose 1-phosphate <=> Diphosphate + UDP-glucose (R00289, EC 2.7.7.9). Catalysed by UTP--glucose-1-phosphate uridylyltransferase: KPHS_31990, KPHS_35740.
L-Gulonate <=> D-Fructuronate. L-Gulonate + NAD+ <=> D-Fructuronate + NADH + H+ (R10848, EC 1.1.1.380). Catalysed by L-gulonate 5-dehydrogenase: KPHS_47610.
3-Dehydro-L-gulonate => 3-Dehydro-L-gulonate 6-phosphate. 3-Dehydro-L-gulonate + ATP <=> 3-Dehydro-L-gulonate 6-phosphate + ADP (R07127, EC 2.7.1.53). Catalysed by L-xylulokinase: KPHS_09910.
3-Dehydro-L-gulonate 6-phosphate => L-Xylulose 5-phosphate. 3-Dehydro-L-gulonate 6-phosphate + H+ <=> L-Xylulose 5-phosphate + CO2 (R07125, EC 4.1.1.85). Catalysed by 3-dehydro-L-gulonate-6-phosphate decarboxylase: KPHS_04360.
L-Xylulose <=> L-Xylulose 5-phosphate. ATP + L-Xylulose <=> ADP + L-Xylulose 5-phosphate (R01901, EC 2.7.1.53). Catalysed by L-xylulokinase: KPHS_09910.
L-Xylulose <=> L-Xylulose 1-phosphate. ATP + L-Xylulose <=> ADP + L-Xylulose 1-phosphate (R01902, EC 2.7.1.5). Catalysed by rhamnulokinase: KPHS_00650.
L-Xylulose 1-phosphate <=> Glycerone phosphate + Glycolaldehyde (R01785, EC 4.1.2.19). Catalysed by rhamnulose-1-phosphate aldolase: KPHS_00630.
D-Xylose <=> D-Xylulose (R01432, EC 5.3.1.5). Catalysed by xylose isomerase: KPHS_05660, KPHS_50880.
4-(4-Deoxy-alpha-D-gluc-4-enuronosyl)-D-galacturonate => 5-Dehydro-4-deoxy-D-glucuronate. 4-(4-Deoxy-alpha-D-gluc-4-enuronosyl)-D-galacturonate <=> 2 5-Dehydro-4-deoxy-D-glucuronate (R04382, EC 4.2.2.6). Catalysed by oligogalacturonide lyase: KPHS_43330.
Digalacturonate => 4-Deoxy-L-threo-hex-4-enopyranuronate. Digalacturonate <=> 4-Deoxy-L-threo-hex-4-enopyranuronate + D-Galacturonate (R13198, EC 4.2.2.6). Catalysed by oligogalacturonide lyase: KPHS_43330.
4-Deoxy-L-threo-hex-4-enopyranuronate <=> 5-Dehydro-4-deoxy-D-glucuronate (R13196, EC 4.2.99.25). Catalysed by unsaturated pyranuronate lyase: KPHS_43200.
2-Dehydro-3-deoxy-D-gluconate <=> (4S)-4,6-Dihydroxy-2,5-dioxohexanoate. 2-Dehydro-3-deoxy-D-gluconate + NAD+ <=> (4S)-4,6-Dihydroxy-2,5-dioxohexanoate + NADH + H+ (R01542, EC 1.1.1.127). Catalysed by 2-dehydro-3-deoxy-D-gluconate 5-dehydrogenase: KPHS_21400, KPHS_43310.
D-Ribulose 5-phosphate <=> D-Xylulose 5-phosphate (R01529, EC 5.1.3.1). Catalysed by ribulose-phosphate 3-epimerase: KPHS_49090.
D-Arabinose <=> D-Ribulose (R01577, EC 5.3.1.3). Catalysed by L-fucose/D-arabinose isomerase: KPHS_42340.
D-Ribulose <=> D-Ribulose 5-phosphate. ATP + D-Ribulose <=> ADP + D-Ribulose 5-phosphate (R01526, EC 2.7.1.16, 2.7.1.47). Catalysed by L-ribulokinase: KPHS_07750; D-ribulokinase: KPHS_36070.
D-Ribulose => D-Ribulose 1-phosphate. ATP + D-Ribulose <=> ADP + D-Ribulose 1-phosphate (R12695, EC 2.7.1.51). Catalysed by L-fuculokinase: KPHS_42350.
D-Ribulose 1-phosphate <=> Glycerone phosphate + Glycolaldehyde (R12696, EC 4.1.2.17). Catalysed by L-fuculose-phosphate aldolase: KPHS_42310.
L-Arabinose <=> L-Ribulose (R01761, EC 5.3.1.4). Catalysed by L-arabinose isomerase: KPHS_07740.
L-Ribulose <=> L-Ribulose 5-phosphate. ATP + L-Ribulose <=> ADP + L-Ribulose 5-phosphate (R02439, EC 2.7.1.16). Catalysed by L-ribulokinase: KPHS_07750.
L-Ribulose 5-phosphate <=> L-Xylulose 5-phosphate (R03244, EC 5.1.3.22). Catalysed by L-ribulose-5-phosphate 3-epimerase: KPHS_04370.
L-Ribulose 5-phosphate <=> D-Xylulose 5-phosphate (R05850, EC 5.1.3.4). Catalysed by L-ribulose-5-phosphate 4-epimerase: KPHS_04380, KPHS_07730.
Ribitol <=> D-Ribulose. Ribitol + NAD+ <=> D-Ribulose + NADH + H+ (R01895, EC 1.1.1.56). Catalysed by ribitol 2-dehydrogenase: KPHS_36060.
D-Arabitol <=> D-Xylulose. D-Arabitol + NAD+ <=> D-Xylulose + NADH + H+ (R05604, EC 1.1.1.11). Catalysed by D-arabinitol 4-dehydrogenase: KPHS_36030.

[Compounds on the reference map, across all species]
Pyruvate; 2-Oxoglutarate; UDP-glucose; D-Glucose 1-phosphate; Glycerone phosphate; Glycerol; UDP-glucuronate; D-Xylose; D-Glucuronate; D-Ribulose 5-phosphate; 2-Dehydro-3-deoxy-D-gluconate; D-Arabinose; D-Xylulose 5-phosphate; L-Arabinose; Glycolaldehyde; D-Ribulose; D-Xylulose; L-Xylulose; D-Galacturonate; Xylitol; 2,5-Dioxopentanoate; Pectate; Ribitol; D-Lyxose; D-Xylonate; L-Ribulose; D-Mannonate; L-Arabitol; D-Tagaturonate; 3-Dehydro-L-gulonate; Pectin; CDP-ribitol; L-Gulonate; D-Altronate; D-Fructuronate; D-Ribitol 5-phosphate; L-Ribulose 5-phosphate; L-Lyxose; D-Arabitol; D-Xylonolactone; Digalacturonate; L-Glyceraldehyde; D-Xylono-1,4-lactone; beta-D-Glucuronoside; L-Xylulose 5-phosphate; 2-Dehydro-3-deoxy-D-xylonate; 5-Dehydro-4-deoxy-D-glucuronate; (4S)-4,6-Dihydroxy-2,5-dioxohexanoate; (4R,5S)-4,5,6-Trihydroxy-2,3-dioxohexanoate; D-Glucuronate 1-phosphate; L-Xylonate; L-Lyxonate; 4-(4-Deoxy-alpha-D-gluc-4-enuronosyl)-D-galacturonate; L-Xylulose 1-phosphate; 3-Dehydro-L-gulonate 6-phosphate; L-Galactonate; 2-Dehydro-3-deoxy-L-galactonate; D-Ribulose 1-phosphate; 4-Deoxy-L-threo-hex-4-enopyranuronate

[Modules complete in this genome]
Glucuronate degradation, glucuronate => pyruvate + glyceraldehyde-3P (M00061)
Galacturonate degradation, bacteria, galacturonate => pyruvate + glyceraldehyde-3P (M00631)

[Related pathways]
Glycolysis / Gluconeogenesis; Citrate cycle (TCA cycle); Pentose phosphate pathway; Galactose metabolism; Ascorbate and aldarate metabolism; Starch and sucrose metabolism; Amino sugar and nucleotide sugar metabolism; Glycerolipid metabolism; Inositol phosphate metabolism; Riboflavin metabolism
